Fructooligosaccharides(FOS) and Raffinose Utilization in an organism or community that the file does not name
Subsystem of MM130.1 (migp11/consistency-analysis), a genome-scale metabolic model of an organism or community that the file does not name. It holds 7 reactions and 1 gene.

1. Raffinose galactohydrolase (rxn00818), EC 3.2.1.22
   H2O + Melitose <-> Galactose + Sucrose  (cytosol)
   Genes: GENE

2. alpha-D-Glucoside glucohydrolase (rxn00817), EC 3.2.1.20
   Melibiose + H2O <-> Galactose + D-Glucose  (cytosol)
   Genes: GENE

3. a-galactosidase (stachyose) (rxn02596), EC 3.2.1.22
   Melitose + Galactose -> Stachyose + H2O  (cytosol)
   Genes: GENE

4. rxn03838, EC 3.2.1.22
   Manninotriose + H2O -> Galactose + Melibiose  (cytosol)
   Genes: GENE

5. D-Glucose-ABC transport (rxn05147), EC 7.5.2.-
   ATP [cytosol] + H2O [cytosol] + D-Glucose [extracellular] -> ADP [cytosol] + Phosphate [cytosol] + H+ [cytosol] + D-Glucose [cytosol]
   Genes: GENE

6. Maltose-ABC transport (rxn05170), EC 3.6.3.18, 3.6.3.19, 3.A.1.1.-
   ATP [cytosol] + Maltose [extracellular] + H2O [cytosol] -> Maltose [cytosol] + Phosphate [cytosol] + H+ [cytosol] + ADP [cytosol]
   Genes: GENE

7. L-Arabinose-ABC transport (rxn05173)
   arabinose [extracellular] + ATP [cytosol] + H2O [cytosol] -> Phosphate [cytosol] + arabinose [cytosol] + ADP [cytosol] + H+ [cytosol]
   Genes: GENE